tetrapyrrole biosynthesis I (from glutamate) in an organism or community that the file does not name
Subsystem of Generated from BioCyc Pathway/Genome Database (SystemsBioinformatics/pub-data), a genome-scale metabolic model of an organism or community that the file does not name. It holds 6 reactions and 6 genes.
The model file names no subsystems; reactions are grouped by the subsystem or pathway that their identifiers have in BiGG, VMH, KEGG or MetaCyc, so a group may be only a fragment of its pathway.

reaction | equation | compartment | EC | gene rule | PMID
Glutamate--tRNA ligase | a tRNAglu + L-glutamate + ATP => an L-glutamyl-[tRNAGlu] + AMP + diphosphate | CCO-CYTOSOL | 6.1.1.17 | BP2978 | -
GLUTRNAREDUCT-RXN | an L-glutamyl-[tRNAGlu] + NADPH + H+ => (S)-4-amino-5-oxopentanoate + a tRNAglu + NADP+ | CCO-CYTOSOL | 1.2.1.70 | BP0677 | -
(S)-4-Amino-5-oxopentanoate 4,5-aminomutase | (S)-4-amino-5-oxopentanoate => 5-aminolevulinate | CCO-CYTOSOL | 5.4.3.8 | BP0315 | -
5-Aminolevulinate hydro-lyase(adding 5-aminolevulinate and | 2 5-aminolevulinate => porphobilinogen + H+ + 2 H2O | CCO-CYTOSOL | 4.2.1.24 | BP3648 | -
Porphobilinogen ammonia-lyase (polymerizing) | 4 porphobilinogen + H2O => preuroporphyrinogen + 4 ammonium | CCO-CYTOSOL | 2.5.1.61 | BP2537 | -
Hydroxymethylbilane hydro-lyase(cyclizing) | preuroporphyrinogen => uroporphyrinogen-III + H2O | CCO-CYTOSOL | 4.2.1.75 | BP2536 | -

Genes: BP2978, BP2537, BP2536, BP0315, BP3648, BP0677